glutamate synthesis in Arabidopsis thaliana
Subsystem of ArabidopsisCoreModel (pwendering/ArabidopsisCoreModel), a genome-scale metabolic model of Arabidopsis thaliana. It holds 6 reactions and 8 genes.

reaction | equation | compartment | EC | gene rule | PMID
Glnase_c | H2O + L-Glutamine -> L-Glutamate + Ammonia | cytosol | 3.5.1.2 | PDX2 | -
GluDH3NADP_c: Glu dehydrogenase | H2O + NADP+ + L-Glutamate <-> NADPH + 2-Oxoglutarate + Ammonia | cytosol | 1.4.1.4 | AT1G51720 | -
GluSNAD_h: Glu synthase | H+ + NADH + 2-Oxoglutarate + L-Glutamine -> NAD+ + 2 L-Glutamate | chloroplast | 1.4.1.14 | GLT1 | -
GluSFd_h: Glu synthase (FeS-Fd) | 2 H+ + 2 Reduced ferredoxin + 2-Oxoglutarate + L-Glutamine -> 2 Oxidized ferredoxin + 2 L-Glutamate | chloroplast | 1.4.7.1 | GLU1 or GLU2 | -
GluDH1NAD_m: Glu dehydrogenase | H+ + NADH + 2-Oxoglutarate + Ammonia -> NAD+ + H2O + L-Glutamate | mitochondrion | 1.4.1.3 | GDH1 or GDH2 or GDH3 | -
GluDH1NADP_m: Glu dehydrogenase | H+ + 2-Oxoglutarate + Ammonia + NADPH <-> H2O + NADP+ + L-Glutamate | mitochondrion | 1.4.1.3 | GDH1 or GDH2 or GDH3 | -

Genes: AT1G51720, PDX2, GLT1, GLU1, GLU2, GDH1, GDH2, GDH3